Novobiocin biosynthesis in Frateuria aurantia (strain ATCC 33424 / DSM 6220 / NBRC 3245 / NCIMB 13370)
Subsystem of Path2Models BMID000000140422, a genome-scale metabolic model of Frateuria aurantia (strain ATCC 33424 / DSM 6220 / NBRC 3245 / NCIMB 13370). It holds 2 reactions and 5 genes.
The model assigns no subsystems; reactions are grouped by the KEGG pathway of their KEGG reaction, so a group may be only a fragment of its pathway. Arrows are two-way because the pipeline did not curate directions.

1. L-tyrosine:2-oxoglutarate aminotransferase, EC 2.6.1.1, 2.6.1.5, 2.6.1.57, 2.6.1.9
   2-oxoglutarate + L-tyrosine zwitterion ⇌ 3-(4-hydroxyphenyl)pyruvate + L-glutamate  (intracellular)
   Genes: Fraau_2636 or Fraau_1737 or Fraau_2884 or Fraau_3100

2. Prephenate:NAD+ oxidoreductase(decarboxylating), EC 1.3.1.12, 1.3.1.43, 1.3.1.52
   prephenate + NAD(+) ⇌ NADH(2-) + CO(2) + 3-(4-hydroxyphenyl)pyruvate  (intracellular)
   Genes: Fraau_0831